D-Amino acid metabolism - Cutibacterium acnes 6609
KEGG pathway pcn00470
Organism: Cutibacterium acnes 6609 (Prokaryotes > Bacteria > Actinomycetota > Cutibacterium)
The steps and any description are KEGG's general ones. This genome's genes are matched to them by orthology.
Class: Metabolism > Metabolism of other amino acids

Reactions:
  D-Ornithine <=> (2R,4S)-2,4-Diaminopentanoate (R02461, EC 5.4.3.5). Catalysed by D-ornithine 4,5-aminomutase subunit beta: TIB1ST10_11620; D-ornithine 4,5-aminomutase subunit alpha: TIB1ST10_11615.
  (2R,4S)-2,4-Diaminopentanoate <=> 2-Amino-4-oxopentanoic acid. (2R,4S)-2,4-Diaminopentanoate + H2O + NAD+ <=> 2-Amino-4-oxopentanoic acid + Ammonia + NADH + H+ (R04200, EC 1.4.1.12, 1.4.1.26). Catalysed by 2,4-diaminopentanoate dehydrogenase: TIB1ST10_11600.
  (2R,4S)-2,4-Diaminopentanoate <=> 2-Amino-4-oxopentanoic acid. (2R,4S)-2,4-Diaminopentanoate + NADP+ + H2O <=> 2-Amino-4-oxopentanoic acid + NADPH + Ammonia + H+ (R04201, EC 1.4.1.12). Catalysed by 2,4-diaminopentanoate dehydrogenase: TIB1ST10_11600.
  L-Alanine <=> D-Alanine (R00401, EC 5.1.1.1). Catalysed by alanine racemase: TIB1ST10_11645.
  D-Alanine => D-Alanyl-D-alanine. ATP + 2 D-Alanine <=> ADP + Orthophosphate + D-Alanyl-D-alanine (R01150, EC 6.3.2.4). Catalysed by D-alanine-D-alanine ligase: TIB1ST10_07000, TIB1ST10_11900.
  D-Glutamine => D-Glutamate. D-Glutamine + H2O <=> D-Glutamate + Ammonia (R01579, EC 3.5.1.2). Catalysed by phosphoribosylformylglycinamidine synthase subunit PurQ / glutaminase: TIB1ST10_10120.
  D-Glutamate => UDP-N-acetylmuramoyl-L-alanyl-D-glutamate. ATP + UDP-N-acetylmuramoyl-L-alanine + D-Glutamate <=> ADP + Orthophosphate + UDP-N-acetylmuramoyl-L-alanyl-D-glutamate (R02783, EC 6.3.2.9). Catalysed by UDP-N-acetylmuramoylalanine--D-glutamate ligase: murD (TIB1ST10_03905).
  L-Glutamate <=> D-Glutamate (R00260, EC 5.1.1.3). Catalysed by glutamate racemase: TIB1ST10_08605.
  L-Ornithine <=> D-Ornithine (R00672, EC 5.1.1.12). Catalysed by ornithine racemase: TIB1ST10_11630.
  D-Proline => 5-Aminopentanoate. 5-Aminopentanoate <=> D-Proline (R02825, EC 1.4.1.12). Catalysed by 2,4-diaminopentanoate dehydrogenase: TIB1ST10_11600.
  LL-2,6-Diaminoheptanedioate <=> meso-2,6-Diaminoheptanedioate (R02735, EC 5.1.1.7). Catalysed by diaminopimelate epimerase: dapF (TIB1ST10_05235).
  meso-2,6-Diaminoheptanedioate => L-Lysine. meso-2,6-Diaminoheptanedioate <=> L-Lysine + CO2 (R00451, EC 4.1.1.20). Catalysed by diaminopimelate decarboxylase: TIB1ST10_06450.
  (2R,5S)-2,5-Diaminohexanoate => 2-Amino-5-oxohexanoate. (2R,5S)-2,5-Diaminohexanoate + H2O + NAD+ <=> 2-Amino-5-oxohexanoate + Ammonia + NADH + H+ (R04687, EC 1.4.1.12). Catalysed by 2,4-diaminopentanoate dehydrogenase: TIB1ST10_11600.
  (2R,5S)-2,5-Diaminohexanoate => 2-Amino-5-oxohexanoate. (2R,5S)-2,5-Diaminohexanoate + H2O + NADP+ <=> 2-Amino-5-oxohexanoate + Ammonia + NADPH + H+ (R04688, EC 1.4.1.12). Catalysed by 2,4-diaminopentanoate dehydrogenase: TIB1ST10_11600.

Compounds on the reference map, across all species:
Pyruvate; L-Glutamate; 2-Oxoglutarate; Oxaloacetate; Glycine; L-Alanine; L-Lysine; L-Aspartate; L-Arginine; L-Glutamine; L-Serine; L-Methionine; L-Ornithine; L-Phenylalanine; Acetaldehyde; L-Cysteine; D-Alanine; Putrescine; L-Histidine; L-Proline; Phenylpyruvate; L-Threonine; D-Glutamate; D-Aspartate; 5-Aminopentanoate; 2,5-Dioxopentanoate; D-Ornithine; N-Acetyl-L-glutamate; LL-2,6-Diaminoheptanedioate; meso-2,6-Diaminoheptanedioate; UDP-N-acetylmuramoyl-L-alanyl-D-glutamate; D-Lysine; D-Serine; D-Proline; D-Arginine; D-Cysteine; D-Glutamine; D-Threonine; D-Methionine; D-Alanyl-D-alanine; 5-Amino-2-oxopentanoic acid; Hydroxyproline; 4-Methylthio-2-oxobutanoic acid; Bacitracin; Cadaverine; D-Lombricine; 5-Oxo-D-proline; D-Phenylalanine; N-Phospho-D-lombricine; 6-Amino-2-oxohexanoate; 2-Amino-4-oxopentanoic acid; cis-4-Hydroxy-D-proline; 1-Pyrroline-2-carboxylate; 5-Guanidino-2-oxopentanoate; 5-D-Glutamyl-D-glutamyl-peptide; (2R,4S)-2,4-Diaminopentanoate; O-D-Alanyl-poly(ribitol phosphate); 1-Pyrroline-4-hydroxy-2-carboxylate; D-Alanyl-alanyl-poly(glycerolphosphate); (2R,5S)-2,5-Diaminohexanoate; N-Acetyl-D-phenylalanine; 2-Amino-5-oxohexanoate; Linatine; 2-Oxo-4-hydroxy-5-aminovalerate; Pyrrole-2-carboxylate; D-Histidine; Staphylopine; (2S)-2-Amino-4-{[(1R)-1-carboxy-2-(1H-imidazol-4-yl)ethyl]amino}butanoate; N-Acetyl-D-glutamate

Related pathways:
  Glycolysis / Gluconeogenesis; Citrate cycle (TCA cycle); Alanine, aspartate and glutamate metabolism; Glycine, serine and threonine metabolism; Cysteine and methionine metabolism; Lysine biosynthesis; Lysine degradation; Arginine and proline metabolism; Histidine metabolism; Phenylalanine metabolism; Peptidoglycan biosynthesis; Pyruvate metabolism
